A KEGG organism pathway
Organism: Elizabethkingia anophelis FMS-007 (Prokaryotes > Bacteria > Bacteroidota > Elizabethkingia)
Derived from the reference map by orthology, which does not show that the pathway is active here.

[Reaction sequence 1]
1. Phosphoenolpyruvate + CO2 => Oxaloacetate. Orthophosphate + Oxaloacetate <=> H2O + Phosphoenolpyruvate + CO2 (R00345, EC 4.1.1.31). Catalysed by phosphoenolpyruvate carboxylase: M876_07065.
2. Oxaloacetate => (S)-Malate. (S)-Malate + NAD+ <=> Oxaloacetate + NADH + H+ (R00342, EC 1.1.1.37). Catalysed by malate dehydrogenase: M876_02175.

[Reaction sequence 2 (genes listed for only part of it)]
1. CO2 + D-Ribulose 1,5-bisphosphate => 3-Phospho-D-glycerate. Reaction R00024. No gene is listed for this step.
2. 3-Phospho-D-glycerate => 3-Phospho-D-glyceroyl phosphate. ATP + 3-Phospho-D-glycerate <=> ADP + 3-Phospho-D-glyceroyl phosphate (R01512, EC 2.7.2.3). Catalysed by phosphoglycerate kinase: M876_17210.
3. 3-Phospho-D-glyceroyl phosphate => D-Glyceraldehyde 3-phosphate. D-Glyceraldehyde 3-phosphate + Orthophosphate + NAD+ <=> 3-Phospho-D-glyceroyl phosphate + NADH + H+ (R01061, EC 1.2.1.12). Catalysed by glyceraldehyde 3-phosphate dehydrogenase (phosphorylating): M876_01905.
4. D-Glyceraldehyde 3-phosphate <=> Glycerone phosphate (R01015, EC 5.3.1.1). Catalysed by triosephosphate isomerase (TIM): tpiA (M876_04130).
5. D-Glyceraldehyde 3-phosphate + Glycerone phosphate => D-Fructose 1,6-bisphosphate. D-Fructose 1,6-bisphosphate <=> Glycerone phosphate + D-Glyceraldehyde 3-phosphate (R01068, EC 4.1.2.13). Catalysed by fructose-bisphosphate aldolase, class II: M876_16650.
6. D-Fructose 1,6-bisphosphate => D-Fructose 6-phosphate. D-Fructose 1,6-bisphosphate + H2O <=> D-Fructose 6-phosphate + Orthophosphate (R00762, EC 3.1.3.11). Catalysed by fructose-1,6-bisphosphatase I: M876_12705.
7. D-Fructose 6-phosphate + D-Glyceraldehyde 3-phosphate <=> D-Erythrose 4-phosphate + D-Xylulose 5-phosphate (R01067, EC 2.2.1.1). Catalysed by transketolase: M876_13155, M876_13160.
8. D-Erythrose 4-phosphate + Glycerone phosphate => Sedoheptulose 1,7-bisphosphate. Sedoheptulose 1,7-bisphosphate <=> Glycerone phosphate + D-Erythrose 4-phosphate (R01829, EC 4.1.2.13). Catalysed by fructose-bisphosphate aldolase, class II: M876_16650.
9. From the product of step 7: D-Erythrose 4-phosphate + D-Fructose 6-phosphate => Sedoheptulose 7-phosphate + D-Glyceraldehyde 3-phosphate. Sedoheptulose 7-phosphate + D-Glyceraldehyde 3-phosphate <=> D-Erythrose 4-phosphate + D-Fructose 6-phosphate (R08575, EC 2.2.1.2). Catalysed by transaldolase: M876_08050.
10. From the product of step 8: Sedoheptulose 1,7-bisphosphate => Sedoheptulose 7-phosphate. Reaction R01845. No gene is listed for this step.
11. Sedoheptulose 7-phosphate + D-Glyceraldehyde 3-phosphate <=> D-Ribose 5-phosphate + D-Xylulose 5-phosphate (R01641, EC 2.2.1.1). Catalysed by transketolase: M876_13155, M876_13160.
12. D-Ribose 5-phosphate <=> D-Ribulose 5-phosphate (R01056, EC 5.3.1.6). Catalysed by ribose 5-phosphate isomerase B: M876_17205.
13. From the product of step 11: D-Xylulose 5-phosphate => D-Ribulose 5-phosphate. D-Ribulose 5-phosphate <=> D-Xylulose 5-phosphate (R01529, EC 5.1.3.1). Catalysed by ribulose-phosphate 3-epimerase: M876_08385.
14. D-Ribulose 5-phosphate => D-Ribulose 1,5-bisphosphate. Reaction R01523. No gene is listed for this step.

[Further reactions]
Oxaloacetate => Phosphoenolpyruvate. ATP + Oxaloacetate <=> ADP + Phosphoenolpyruvate + CO2 (R00341, EC 4.1.1.49). Catalysed by phosphoenolpyruvate carboxykinase (ATP): M876_15695.
(S)-Malate <=> Pyruvate + CO2. (S)-Malate + NADP+ <=> Pyruvate + CO2 + NADPH + H+ (R00216, EC 1.1.1.40). Catalysed by malate dehydrogenase (oxaloacetate-decarboxylating)(NADP+): M876_14275.

The pathway described above: Carbon fixation in photosynthetic organisms - Elizabethkingia anophelis FMS-007
KEGG pathway emn00710
Class: Metabolism > Energy metabolism

[Modules complete in this genome]
CAM (Crassulacean acid metabolism), dark (M00168)
